One subsystem of Mada106 (Talon-Jost/SynCom), a genome-scale metabolic model of an organism or community that the file does not name: 12 reactions and 2 genes.

reaction | equation | compartment | EC | gene rule | PMID
cholesterol:NADP+ Delta24-oxidoreductase | H+ + NADPH + Desmosterol -> NADP + Cholesterol | cytosol | 1.3.1.72 | gnl_DSMZ_unitig_0_quiver_consensus_3103758_3102472 | -
lanosterol delta24-reductase | H+ + NADPH + Lanosterol -> NADP + 24,25-Dihydrolanosterol | cytosol | 1.3.1.72 | gnl_DSMZ_unitig_0_quiver_consensus_3103758_3102472 | -
rxn03007 | NADP + Zymostenol -> H+ + NADPH + Zymosterol | cytosol | 1.3.1.72 | gnl_DSMZ_unitig_0_quiver_consensus_3103758_3102472 | -
lanosterol D24-reductase | H+ + NADPH + 5alpha-Cholesta-7,24-dien-3beta-ol -> NADP + Lathosterol | cytosol | 1.3.1.72 | gnl_DSMZ_unitig_0_quiver_consensus_3103758_3102472 | -
5alpha-cholest-7-en-3beta-ol, NADH:oxygen 5-oxidoreductase | H+ + O2 + NADH + Lathosterol -> 2 H2O + NAD + Provitamin D3 | cytosol | 1.14.19.20, 1.14.21.6 | gnl_DSMZ_unitig_0_quiver_consensus_1466153_1465077 | -
5alpha-cholest-7-en-3beta-ol, NADPH:oxygen 5-oxidoreductase | H+ + O2 + NADPH + Lathosterol -> 2 H2O + NADP + Provitamin D3 | cytosol | 1.14.19.20, 1.14.21.6 | gnl_DSMZ_unitig_0_quiver_consensus_1466153_1465077 | -
rxn07319 | H+ + NADPH + Isofucosterol -> NADP + Sitosterol | cytosol | 1.3.1.72 | gnl_DSMZ_unitig_0_quiver_consensus_3103758_3102472 | -
rxn07324 | H+ + NADPH + 24-Methylenecholesterol -> NADP + Campesterol | cytosol | 1.3.1.72 | gnl_DSMZ_unitig_0_quiver_consensus_3103758_3102472 | -
5alpha-cholest-7-en-3beta-ol, NAD(P)H:oxygen 5-oxidoreductase | NADP + Episterol <-> NADPH + 5,7,24(28)-Ergostatrienol | cytosol | 1.14.19.20, 1.14.21.6 | gnl_DSMZ_unitig_0_quiver_consensus_1466153_1465077 | -
rxn11681 | H+ + NADPH + 14-Demethyllanosterol -> NADP + 4,4-Dimethyl-5alpha-cholesta-8-en-3beta-ol | cytosol | 1.3.1.72 | gnl_DSMZ_unitig_0_quiver_consensus_3103758_3102472 | -
rxn11682 | H+ + NADPH + 7-Dehydrodesmosterol -> NADP + Provitamin D3 | cytosol | 1.3.1.72 | gnl_DSMZ_unitig_0_quiver_consensus_3103758_3102472 | -
5alpha-cholest-7-en-3beta-ol, NAD(P)H:oxygen 5-oxidoreductase | NADP + Episterol <-> H+ + NADPH + 5-Dehydroepisterol | cytosol | 1.14.19.20, 1.14.21.6 | gnl_DSMZ_unitig_0_quiver_consensus_1466153_1465077 | -

Subsystem: cholesterol biosynthesis (algae, late side-chain reductase)